Organism: Homo sapiens
Category: Metabolic

Description
A triglyceride (TG, triacylglycerol, TAG, or triacylglyceride) is an ester derived from glycerol and three fatty acids. Triglycerides are the main constituents of body fat in humans and other animals, as well as vegetable fat. They are also present in the blood to enable the bidirectional transference of adipose fat and blood glucose from the liver, and are a major component of human skin oils. (Wikipedia) De novo biosynthesis of triglycerides is also known as the phosphatidic acid pathway, and it is mainly associated with the liver and adipose tissue. All membrane-localized enzymes are coloured dark green in the image. First, dihydroxyacetone phosphate (or glycerone phosphate) from glycolysis is used by the cytosolic enzyme glycerol-3-phosphate dehydrogenase [NAD(+)] to synthesize sn-glycerol 3-phosphate. Second, the mitochondrial outer membrane enzyme glycerol-3-phosphate acyltransferase esterifies an acyl-group to the sn-1 position of sn-glycerol 3-phosphate to form 1-acyl-sn-glycerol 3-phosphate (lysophosphatidic acid or LPA). The next three steps are localized to the endoplasmic reticulum membrane. The enzyme 1-acyl-sn-glycerol-3-phosphate acyltransferase converts LPA into phosphatidic acid (1,2-diacyl-sn-glycerol 3-phosphate) by esterifying an acyl-group to the sn-2 position of the glycerol backbone. Next, magnesium-dependent phosphatidate phosphatase catalyzes the conversion of phosphatidic acid into diacylglycerol. Last, the enzyme diacylglycerol O-acyltransferase synthesizes triacylglycerol from diacylglycerol and a fatty acyl-CoA.

Reactions and transport
1. NADH + Dihydroxyacetone phosphate + Hydrogen Ion => NAD + Glycerol 3-phosphate; enzyme: Glycerol-3-phosphate dehydrogenase [NAD(+)], cytoplasmic (GPD1)
2. Eicosanoyl-CoA + Glycerol 3-phosphate => Coenzyme A + LPA(20:0/0:0); enzyme: Glycerol-3-phosphate acyltransferase 1, mitochondrial (GPAM)
3. LPA(20:0/0:0) + Isotetradecanoyl-CoA => Coenzyme A + PA(20:0/i-14:0); enzyme: 1-acyl-sn-glycerol-3-phosphate acyltransferase alpha (AGPAT1)
4. Water + PA(20:0/i-14:0) => DG(20:0/i-14:0/0:0) + Phosphate; enzyme: Phosphatidate phosphatase LPIN1 (LPIN1)
5. DG(20:0/i-14:0/0:0) + Isopentadecanoyl-CoA => Coenzyme A + TG(20:0/i-14:0/i-15:0); enzyme: Diacylglycerol O-acyltransferase 1 (DGAT1)

Linked pathways
Glycolysis via Dihydroxyacetone phosphate

Proteins
Glycerol-3-phosphate acyltransferase 1, mitochondrial (GPAM, Q9HCL2); Glycerol-3-phosphate dehydrogenase [NAD(+)], cytoplasmic (GPD1, P21695); 1-acyl-sn-glycerol-3-phosphate acyltransferase alpha (AGPAT1, Q99943); Diacylglycerol O-acyltransferase 1 (DGAT1, O75907); Phosphatidate phosphatase LPIN1 (LPIN1, Q14693)

Metabolites
Coenzyme A; DG(20:0/i-14:0/0:0); Dihydroxyacetone phosphate; Eicosanoyl-CoA; Glycerol 3-phosphate; Hydrogen Ion; Isopentadecanoyl-CoA; Isotetradecanoyl-CoA; LPA(20:0/0:0); NAD; NADH; PA(20:0/i-14:0); Phosphate; TG(20:0/i-14:0/i-15:0); Water

References
PMID 18238778, PMID 21873652, PMID 16214399, PMID 8944226, PMID 24549054, PMID 7772607, PMID 14702039, PMID 17974005

Pathway: De Novo Triacylglycerol Biosynthesis TG(20:0/i-14:0/i-15:0) (SMP0034148, PW035050)